Pathway: 2-Oxocarboxylic acid metabolism - Caldinitratiruptor microaerophilus
KEGG pathway cmic01210
Organism: Caldinitratiruptor microaerophilus (Prokaryotes > Bacteria > Clostridia > Caldinitratiruptor)
Genes are placed on KEGG's reference pathway by orthology. The organism may not use every step.
Class: Pathway map

[Valine/isoleucine biosynthesis, pyruvate => valine / 2-oxobutanoate => isoleucine (module M00019, complete in this genome)]
Step 1: Pyruvate => (S)-2-Acetolactate. (S)-2-Acetolactate + CO2 <=> 2 Pyruvate (R00226, EC 2.2.1.6). Catalysed by acetolactate synthase I/II/III large subunit: caldi_00220, caldi_12920; acetolactate synthase I/III small subunit: caldi_00160.
Step 2: (S)-2-Acetolactate <=> 3-Hydroxy-3-methyl-2-oxobutanoic acid (R05071, EC 1.1.1.86). Catalysed by ketol-acid reductoisomerase: ilvC (caldi_00170).
Step 3: 3-Hydroxy-3-methyl-2-oxobutanoic acid => (R)-2,3-Dihydroxy-3-methylbutanoate. (R)-2,3-Dihydroxy-3-methylbutanoate + NADP+ <=> 3-Hydroxy-3-methyl-2-oxobutanoic acid + NADPH + H+ (R04440, EC 1.1.1.86). Catalysed by ketol-acid reductoisomerase: ilvC.
* Alternative to steps 2-3: (S)-2-Acetolactate => (R)-2,3-Dihydroxy-3-methylbutanoate. (R)-2,3-Dihydroxy-3-methylbutanoate + NADP+ <=> (S)-2-Acetolactate + NADPH + H+ (R04439, EC 1.1.1.86). Catalysed by ketol-acid reductoisomerase: ilvC.
Step 4: (R)-2,3-Dihydroxy-3-methylbutanoate => 3-Methyl-2-oxobutanoic acid. (R)-2,3-Dihydroxy-3-methylbutanoate <=> 3-Methyl-2-oxobutanoic acid + H2O (R04441, EC 4.2.1.9). Catalysed by dihydroxy-acid dehydratase: ilvD (caldi_00210).
Step 5: 3-Methyl-2-oxobutanoic acid <=> L-Valine. L-Valine + 2-Oxoglutarate <=> 3-Methyl-2-oxobutanoic acid + L-Glutamate (R01214, EC 2.6.1.42). Catalysed by branched-chain amino acid aminotransferase: caldi_33470.
Step 6: New starting compound: 2-Oxobutanoate => (S)-2-Aceto-2-hydroxybutanoate. Pyruvate + 2-Oxobutanoate <=> (S)-2-Aceto-2-hydroxybutanoate + CO2 (R08648, EC 2.2.1.6). Catalysed by acetolactate synthase I/II/III large subunit: caldi_00220, caldi_12920; acetolactate synthase I/III small subunit: caldi_00160.
Step 7: (S)-2-Aceto-2-hydroxybutanoate <=> (R)-3-Hydroxy-3-methyl-2-oxopentanoate (R05069, EC 1.1.1.86). Catalysed by ketol-acid reductoisomerase: ilvC.
Step 8: (R)-3-Hydroxy-3-methyl-2-oxopentanoate => (R)-2,3-Dihydroxy-3-methylpentanoate. (R)-2,3-Dihydroxy-3-methylpentanoate + NADP+ <=> (R)-3-Hydroxy-3-methyl-2-oxopentanoate + NADPH + H+ (R05068, EC 1.1.1.86). Catalysed by ketol-acid reductoisomerase: ilvC.
Step 9: (R)-2,3-Dihydroxy-3-methylpentanoate => (S)-3-Methyl-2-oxopentanoic acid. (R)-2,3-Dihydroxy-3-methylpentanoate <=> (S)-3-Methyl-2-oxopentanoic acid + H2O (R05070, EC 4.2.1.9). Catalysed by dihydroxy-acid dehydratase: ilvD.
Step 10: (S)-3-Methyl-2-oxopentanoic acid <=> L-Isoleucine. L-Isoleucine + 2-Oxoglutarate <=> (S)-3-Methyl-2-oxopentanoic acid + L-Glutamate (R02199, EC 2.6.1.42). Catalysed by branched-chain amino acid aminotransferase: caldi_33470.

[Citrate cycle, first carbon oxidation, oxaloacetate => 2-oxoglutarate (module M00010, complete in this genome)]
Step 1: Oxaloacetate + Acetyl-CoA => Citrate. Citrate + CoA <=> Acetyl-CoA + H2O + Oxaloacetate (R00351, EC 2.3.3.1). Catalysed by citrate synthase: gltA (caldi_02580).
Step 2: Citrate => Isocitrate. Citrate <=> cis-Aconitate + H2O (R01325, EC 4.2.1.3). Catalysed by aconitate hydratase: acoA (caldi_07380). Then: Isocitrate <=> cis-Aconitate + H2O (R01900, EC 4.2.1.3). Catalysed by aconitate hydratase: acoA. Alternatively: Citrate <=> Isocitrate (R01324, EC 4.2.1.3). Catalysed by aconitate hydratase: acoA.
Step 3: Isocitrate => 2-Oxoglutarate. Isocitrate + NADP+ <=> Oxalosuccinate + NADPH + H+ (R01899, EC 1.1.1.42). Catalysed by isocitrate dehydrogenase: icd (caldi_02560). Then: Oxalosuccinate <=> 2-Oxoglutarate + CO2 (R00268, EC 1.1.1.42). Catalysed by isocitrate dehydrogenase: icd. Alternatively: Isocitrate + NADP+ <=> 2-Oxoglutarate + CO2 + NADPH + H+ (R00267, EC 1.1.1.42). Catalysed by isocitrate dehydrogenase: icd.

[Ornithine biosynthesis, glutamate => ornithine (module M00028, complete in this genome)]
Step 1: L-Glutamate => N-Acetyl-L-glutamate. Acetyl-CoA + L-Glutamate <=> CoA + N-Acetyl-L-glutamate (R00259, EC 2.3.1.1). Catalysed by amino-acid N-acetyltransferase: caldi_24020; glutamate N-acetyltransferase / amino-acid N-acetyltransferase: argJ (caldi_24010).
Step 2: N-Acetyl-L-glutamate => N-Acetyl-L-glutamate 5-phosphate. ATP + N-Acetyl-L-glutamate <=> ADP + N-Acetyl-L-glutamate 5-phosphate (R02649, EC 2.7.2.8). Catalysed by acetylglutamate kinase: argB (caldi_24000).
Step 3: N-Acetyl-L-glutamate 5-phosphate => N-Acetyl-L-glutamate 5-semialdehyde. N-Acetyl-L-glutamate 5-semialdehyde + Orthophosphate + NADP+ <=> N-Acetyl-L-glutamate 5-phosphate + NADPH + H+ (R03443, EC 1.2.1.38). Catalysed by N-acetyl-gamma-glutamyl-phosphate reductase: argC (caldi_24030).
Step 4: N-Acetyl-L-glutamate 5-semialdehyde => N-Acetylornithine. N-Acetylornithine + 2-Oxoglutarate <=> N-Acetyl-L-glutamate 5-semialdehyde + L-Glutamate (R02283, EC 2.6.1.11). Catalysed by acetylornithine/N-succinyldiaminopimelate aminotransferase: argD_2 (caldi_23990).
Step 5: N-Acetylornithine => L-Ornithine. N-Acetylornithine + L-Glutamate <=> L-Ornithine + N-Acetyl-L-glutamate (R02282, EC 2.3.1.35). Catalysed by glutamate N-acetyltransferase / amino-acid N-acetyltransferase: argJ.

[Leucine biosynthesis, 2-oxoisovalerate => 2-oxoisocaproate (module M00432, complete in this genome)]
Step 1: 3-Methyl-2-oxobutanoic acid + Acetyl-CoA => alpha-Isopropylmalate. alpha-Isopropylmalate + CoA <=> Acetyl-CoA + 3-Methyl-2-oxobutanoic acid + H2O (R01213, EC 2.3.3.13). Catalysed by 2-isopropylmalate synthase: leuA (caldi_00180), caldi_27690.
Step 2: alpha-Isopropylmalate => (2R,3S)-3-Isopropylmalate. alpha-Isopropylmalate <=> 2-Isopropylmaleate + H2O (R03968, EC 4.2.1.33). Catalysed by 3-isopropylmalate/(R)-2-methylmalate dehydratase large subunit: leuC (caldi_00190); 3-isopropylmalate/(R)-2-methylmalate dehydratase small subunit: leuD (caldi_00200). Then: (2R,3S)-3-Isopropylmalate <=> 2-Isopropylmaleate + H2O (R04001, EC 4.2.1.33). Catalysed by 3-isopropylmalate/(R)-2-methylmalate dehydratase large subunit: leuC; 3-isopropylmalate/(R)-2-methylmalate dehydratase small subunit: leuD.
Step 3: (2R,3S)-3-Isopropylmalate => 4-Methyl-2-oxopentanoate. (2R,3S)-3-Isopropylmalate + NAD+ <=> (2S)-2-Isopropyl-3-oxosuccinate + NADH + H+ (R04426, EC 1.1.1.85). Catalysed by 3-isopropylmalate dehydrogenase: leuB (caldi_17730). Then: 4-Methyl-2-oxopentanoate + CO2 <=> (2S)-2-Isopropyl-3-oxosuccinate (R01652). Non-enzymatic.

[Isoleucine biosynthesis, pyruvate => 2-oxobutanoate (module M00535, partly present)]
Step 1: Pyruvate => (R)-2-Methylmalate. Reaction R07399. No gene is listed for this step.
Step 2: (R)-2-Methylmalate => 2-Methylmaleate. (R)-2-Methylmalate <=> 2-Methylmaleate + H2O (R03896, EC 4.2.1.35). Catalysed by 3-isopropylmalate/(R)-2-methylmalate dehydratase large subunit: leuC; 3-isopropylmalate/(R)-2-methylmalate dehydratase small subunit: leuD.
Step 3: 2-Methylmaleate => D-erythro-3-Methylmalate. 2-Methylmaleate + H2O <=> D-erythro-3-Methylmalate (R03898, EC 4.2.1.35). Catalysed by 3-isopropylmalate/(R)-2-methylmalate dehydratase large subunit: leuC; 3-isopropylmalate/(R)-2-methylmalate dehydratase small subunit: leuD.
Step 4: D-erythro-3-Methylmalate => 2-Oxobutanoate. 2-Oxobutanoate + CO2 + NADH + H+ <=> D-erythro-3-Methylmalate + NAD+ (R00994, EC 1.1.1.85). Catalysed by 3-isopropylmalate dehydrogenase: leuB.

[Further reactions]
* L-Aspartate => 4-Phospho-L-aspartate. ATP + L-Aspartate <=> ADP + 4-Phospho-L-aspartate (R00480, EC 2.7.2.4). Catalysed by aspartate kinase: caldi_05160, caldi_11870.
* 4-Phospho-L-aspartate => L-Aspartate 4-semialdehyde. L-Aspartate 4-semialdehyde + Orthophosphate + NADP+ <=> 4-Phospho-L-aspartate + NADPH + H+ (R02291, EC 1.2.1.11). Catalysed by aspartate-semialdehyde dehydrogenase: asd (caldi_05150).
* Links 2-Oxoglutarate + L-Phenylalanine and L-Glutamate + Phenylpyruvate. L-Phenylalanine + 2-Oxoglutarate <=> Phenylpyruvate + L-Glutamate (R00694, EC 2.6.1.1). Catalysed by aspartate aminotransferase: caldi_01690, caldi_20570.
* Links 2-Oxoglutarate + L-Tyrosine and L-Glutamate + 3-(4-Hydroxyphenyl)pyruvate. L-Tyrosine + 2-Oxoglutarate <=> 3-(4-Hydroxyphenyl)pyruvate + L-Glutamate (R00734, EC 2.6.1.1). Catalysed by aspartate aminotransferase: caldi_01690, caldi_20570.
* 2-Oxoglutarate => Succinyl-CoA. 2 Reduced ferredoxin + Succinyl-CoA + CO2 + 2 H+ <=> 2 Oxidized ferredoxin + 2-Oxoglutarate + CoA (R01197, EC 1.2.7.11, 1.2.7.3). Catalysed by 2-oxoglutarate/2-oxoacid ferredoxin oxidoreductase subunit alpha: caldi_01160, porA_1 (caldi_01330), porA_2 (caldi_01450); 2-oxoglutarate/2-oxoacid ferredoxin oxidoreductase subunit beta: caldi_01190, caldi_01340, caldi_01460; 2-oxoglutarate ferredoxin oxidoreductase subunit gamma: caldi_01170.
* 2-Oxoglutarate => Succinyl-CoA. 2-Oxoglutarate + CoA + NAD+ <=> Succinyl-CoA + CO2 + NADH + H+ (R08549, EC 1.2.1.105). Catalysed by dihydrolipoyl dehydrogenase: caldi_01390, pdhD (caldi_06490), bfmbC (caldi_20140), caldi_33740.
* 2-Oxoadipate => Glutaryl-CoA. 2-Oxoadipate + CoA + NAD+ <=> Glutaryl-CoA + CO2 + NADH + H+ (R01933, EC 1.2.1.-). Catalysed by dihydrolipoyl dehydrogenase: caldi_01390, pdhD, bfmbC, caldi_33740.
* Pyruvate => Acetyl-CoA. Pyruvate + CoA + NAD+ <=> Acetyl-CoA + CO2 + NADH + H+ (R00209, EC 1.2.1.104). Catalysed by pyruvate dehydrogenase E1 component subunit alpha: caldi_01360, bkdA_1 (caldi_06460), bkdA_2 (caldi_33710); pyruvate dehydrogenase E1 component subunit beta: caldi_01370, caldi_06470, caldi_33720; dihydrolipoyl dehydrogenase: caldi_01390, pdhD, bfmbC, caldi_33740; pyruvate dehydrogenase E2 component (dihydrolipoyllysine-residue acetyltransferase): caldi_01380, acoC_1 (caldi_02060), bkdF (caldi_06480), caldi_33730.
* Pyruvate => Acetyl-CoA. 2 Reduced ferredoxin + Acetyl-CoA + CO2 + 2 H+ <=> 2 Oxidized ferredoxin + Pyruvate + CoA (R01196, EC 1.2.7.1, 1.2.7.11). Catalysed by pyruvate ferredoxin oxidoreductase alpha subunit: caldi_12410; pyruvate ferredoxin oxidoreductase beta subunit: caldi_12400; pyruvate ferredoxin oxidoreductase delta subunit: caldi_12420; 2-oxoglutarate/2-oxoacid ferredoxin oxidoreductase subunit alpha: caldi_01160, porA_1, porA_2; 2-oxoglutarate/2-oxoacid ferredoxin oxidoreductase subunit beta: caldi_01190, caldi_01340, caldi_01460.
* 3-Methyl-2-oxobutanoic acid => 2-Methylpropanoyl-CoA. 3-Methyl-2-oxobutanoic acid + CoA + NAD+ <=> 2-Methylpropanoyl-CoA + CO2 + NADH + H+ (R01210, EC 1.2.1.25). Catalysed by 2-oxoisovalerate dehydrogenase E1 component subunit alpha: caldi_20130; 2-oxoisovalerate dehydrogenase E1 component subunit beta: bfmbAb (caldi_20120); dihydrolipoyl dehydrogenase: caldi_01390, pdhD, bfmbC, caldi_33740; 2-oxoisovalerate dehydrogenase E2 component (dihydrolipoyl transacylase): caldi_20110.
* 2-Oxobutanoate => Propanoyl-CoA. 2 Oxidized ferredoxin + 2-Oxobutanoate + CoA <=> 2 Reduced ferredoxin + Propanoyl-CoA + CO2 + 2 H+ (R01199, EC 1.2.7.1). Catalysed by pyruvate ferredoxin oxidoreductase alpha subunit: caldi_12410; pyruvate ferredoxin oxidoreductase beta subunit: caldi_12400; pyruvate ferredoxin oxidoreductase delta subunit: caldi_12420.
* 2-Oxobutanoate <=> (S)-2-Aminobutanoate. (S)-2-Aminobutanoate + 2-Oxoglutarate <=> 2-Oxobutanoate + L-Glutamate (R10991, EC 2.6.1.42). Catalysed by branched-chain amino acid aminotransferase: caldi_33470.
* (S)-3-Methyl-2-oxopentanoic acid => (S)-2-Methylbutanoyl-CoA. (S)-3-Methyl-2-oxopentanoic acid + CoA + NAD+ <=> (S)-2-Methylbutanoyl-CoA + CO2 + NADH + H+ (R03171, EC 1.2.1.25). Catalysed by 2-oxoisovalerate dehydrogenase E1 component subunit alpha: caldi_20130; 2-oxoisovalerate dehydrogenase E1 component subunit beta: bfmbAb; dihydrolipoyl dehydrogenase: caldi_01390, pdhD, bfmbC, caldi_33740; 2-oxoisovalerate dehydrogenase E2 component (dihydrolipoyl transacylase): caldi_20110.
* Oxaloacetate <=> L-Aspartate. L-Aspartate + 2-Oxoglutarate <=> Oxaloacetate + L-Glutamate (R00355, EC 2.6.1.1). Catalysed by aspartate aminotransferase: caldi_01690, caldi_20570.
* alpha-Isopropylmalate => (2R,3S)-3-Isopropylmalate. (2R,3S)-3-Isopropylmalate <=> alpha-Isopropylmalate (R10170, EC 4.2.1.33). Catalysed by 3-isopropylmalate/(R)-2-methylmalate dehydratase large subunit: leuC; 3-isopropylmalate/(R)-2-methylmalate dehydratase small subunit: leuD.
* (2R,3S)-3-Isopropylmalate => 4-Methyl-2-oxopentanoate. (2R,3S)-3-Isopropylmalate + NAD+ <=> 4-Methyl-2-oxopentanoate + CO2 + NADH + H+ (R10052, EC 1.1.1.85). Catalysed by 3-isopropylmalate dehydrogenase: leuB.
* 4-Methyl-2-oxopentanoate <=> L-Leucine. L-Leucine + 2-Oxoglutarate <=> 4-Methyl-2-oxopentanoate + L-Glutamate (R01090, EC 2.6.1.42). Catalysed by branched-chain amino acid aminotransferase: caldi_33470.
* 4-Methyl-2-oxopentanoate => 3-Methylbutanoyl-CoA. 4-Methyl-2-oxopentanoate + CoA + NAD+ <=> 3-Methylbutanoyl-CoA + CO2 + NADH + H+ (R01651, EC 1.2.1.25). Catalysed by 2-oxoisovalerate dehydrogenase E1 component subunit alpha: caldi_20130; 2-oxoisovalerate dehydrogenase E1 component subunit beta: bfmbAb; dihydrolipoyl dehydrogenase: caldi_01390, pdhD, bfmbC, caldi_33740; 2-oxoisovalerate dehydrogenase E2 component (dihydrolipoyl transacylase): caldi_20110.
* L-Alanine <=> Pyruvate. L-Alanine + Glyoxylate <=> Pyruvate + Glycine (R00369, EC 2.6.1.44). Catalysed by alanine-glyoxylate transaminase / serine-glyoxylate transaminase / serine-pyruvate transaminase: caldi_31620.
* 2-(2'-Methylthio)ethylmalic acid <=> 3-(2'-Methylthio)ethylmalic acid (R08620, EC 4.2.1.170). Catalysed by 3-isopropylmalate/(R)-2-methylmalate dehydratase large subunit: leuC.
* Links 2-Oxo-5-methylthiopentanoic acid and Homomethionine. 2-Oxo-5-methylthiopentanoic acid + L-Amino acid <=> Homomethionine + 2-Oxo acid (R08622, EC 2.6.1.-). Catalysed by branched-chain amino acid aminotransferase: caldi_33470.
* 2-(3'-Methylthio)propylmalic acid <=> 3-(3'-Methylthio)propylmalic acid (R08624, EC 4.2.1.170). Catalysed by 3-isopropylmalate/(R)-2-methylmalate dehydratase large subunit: leuC.
* Links 2-Oxo-6-methylthiohexanoic acid and Dihomomethionine. 2-Oxo-6-methylthiohexanoic acid + L-Amino acid <=> Dihomomethionine + 2-Oxo acid (R08626, EC 2.6.1.-). Catalysed by branched-chain amino acid aminotransferase: caldi_33470.
* 2-(4'-Methylthio)butylmalic acid <=> 3-(4'-Methylthio)butylmalic acid (R08628, EC 4.2.1.170). Catalysed by 3-isopropylmalate/(R)-2-methylmalate dehydratase large subunit: leuC.
* 2-(5'-Methylthio)pentylmalic acid <=> 3-(5'-Methylthio)pentylmalic acid (R08634, EC 4.2.1.170). Catalysed by 3-isopropylmalate/(R)-2-methylmalate dehydratase large subunit: leuC.
* 2-(6'-Methylthio)hexylmalic acid <=> 3-(6'-Methylthio)hexylmalic acid (R08641, EC 4.2.1.170). Catalysed by 3-isopropylmalate/(R)-2-methylmalate dehydratase large subunit: leuC.
* 2-(7'-Methylthio)heptylmalic acid <=> 3-(7'-Methylthio)heptylmalic acid (R08645, EC 4.2.1.170). Catalysed by 3-isopropylmalate/(R)-2-methylmalate dehydratase large subunit: leuC.

[Modules complete in this genome]
* Valine/isoleucine biosynthesis, pyruvate => valine / 2-oxobutanoate => isoleucine (M00019)
* Ornithine biosynthesis, glutamate => ornithine (M00028)
* Citrate cycle, first carbon oxidation, oxaloacetate => 2-oxoglutarate (M00010)
* Citrate cycle, second carbon oxidation, 2-oxoglutarate => oxaloacetate (M00011)
* Leucine biosynthesis, 2-oxoisovalerate => 2-oxoisocaproate (M00432)
* Pyruvate oxidation, pyruvate => acetyl-CoA (M00307)
